Ubiquinone and other terpenoid-quinone biosynthesis in Pseudomonas aeruginosa
Subsystem of Pseudomonas_aeruginosa_M37351_SEED_model (liaochen1988/Source_code_for_Pseudomonas_Metabolomics_Paper), a genome-scale metabolic model of Pseudomonas aeruginosa. It holds 14 reactions and 17 genes.
The model file names no subsystems; reactions are grouped by the subsystem or pathway that their identifiers have in BiGG, VMH, KEGG or MetaCyc, so a group may be only a fragment of its pathway.

reaction | equation | compartment | EC | gene rule | PMID
rxn00527_c0: L-Tyrosine:2-oxoglutarate aminotransferase | 2-Oxoglutarate + L-Tyrosine ⇌ L-Glutamate + p-hydroxyphenylpyruvate | cytosol_0 | 2.6.1.1, 2.6.1.5, 2.6.1.57 | (fig|287.6623.peg.1809 or fig|287.6623.peg.356 or fig|287.6623.peg.5941 or fig|287.6623.peg.6416 or fig|287.6623.peg.883) or fig|287.6623.peg.4561 or (fig|287.6623.peg.4585 and fig|287.6623.peg.1406) | -
rxn01827_c0: 4 Hydroxyphenylpyruvate oxygen oxidoreductase hydroxylating decarboxylating | O2 + p-hydroxyphenylpyruvate ⇌ CO2 + Homogentisate | cytosol_0 | 1.13.11.27 | (fig|287.6623.peg.305 or fig|287.6623.peg.1804) or (fig|287.6623.peg.1804 or fig|287.6623.peg.305) | -
rxn00966_c0: chorismate pyruvate-lyase (4-hydroxybenzoate-forming) | Chorismate → Pyruvate + 4-Hydroxybenzoate | cytosol_0 | 4.1.3.40 | fig|287.6623.peg.6340 | -
rxn05034_c0: solanesyl-diphosphate:4-hydroxybenzoate nonaprenyltransferase | 4-Hydroxybenzoate + Solanesyl diphosphate ⇌ PPi + H+ + Nonaprenyl-4-hydroxybenzoate | cytosol_0 | 2.5.1.39 | fig|287.6623.peg.6341 | -
rxn03893_c0: all trans octaprenyl diphosphate 4 hydroxybenzoate 3 octaprenyltransferase | 4-Hydroxybenzoate + Farnesylfarnesylgeraniol → PPi + H+ + 3-Octaprenyl-4-hydroxybenzoate | cytosol_0 | 2.5.1.-, 2.5.1.39 | fig|287.6623.peg.6341 | -
rxn03393_c0: 3 octaprenyl 4 hydroxybenzoate carboxy lyase | H+ + 3-Octaprenyl-4-hydroxybenzoate → CO2 + 2-Octaprenylphenol | cytosol_0 | 4.1.1.- | fig|287.6623.peg.6215 | -
rxn01258_c0: Chorismate hydroxymutase | Chorismate ⇌ Isochorismate | cytosol_0 | 5.4.4.2, 5.4.99.6 | fig|287.6623.peg.821 or fig|287.6623.peg.821 or fig|287.6623.peg.821 | -
rxn02832_c0: 1R 6R 6 hydroxy 2 succinylcyclohexa 2 4 diene 1 carboxylate hydrolyase 2 succinylbenzoate forming | SHCHC → H2O + Succinylbenzoate | cytosol_0 | 4.2.1.113 | fig|287.6623.peg.1721 | -
rxn02831_c0: O-Succinylbenzoate:CoA ligase (AMP-forming) | ATP + CoA + Succinylbenzoate → AMP + PPi + Succinylbenzoyl-CoA + H+ | cytosol_0 | 6.2.1.26 | unknown gene | -
rxn05024_c0: 4 2 carboxyphenyl 4 oxobutanoyl CoA dehydratase cyclizing | H+ + Succinylbenzoyl-CoA → H2O + 1,4-Dihydroxy-2-naphthoyl-CoA | cytosol_0 | 4.1.3.36 | fig|287.6623.peg.3119 | -
rxn03395_c0: S adenosyl L methionine 3 all trans octaprenylbenzene 1 2 diol 2 O methyltransferase | S-Adenosyl-L-methionine + 2-Octaprenyl-6-hydroxyphenol ⇌ S-Adenosyl-homocysteine + H+ + 2-Octaprenyl-6-methoxyphenol | cytosol_0 | 2.1.1.222 | fig|287.6623.peg.4591 | -
rxn11946_c0: 3-demethylubiquinone-9 3-o-methyltransferase | S-Adenosyl-L-methionine + 2-Octaprenyl-3-methyl-5-hydroxy-6-methoxy-1,4-benzoquinone ⇌ S-Adenosyl-homocysteine + H+ + Ubiquinone-8 | cytosol_0 | 2.1.1.64 | fig|287.6623.peg.4591 | -
rxn03397_c0 | S-Adenosyl-L-methionine + 2-Octaprenyl-6-methoxy-1,4-benzoquinone → H+ + 2-Octaprenyl-3-methyl-6-methoxy-1,4-benzoquinone + S-Adenosyl-homocysteine | cytosol_0 | 2.1.1.201 | unknown gene | -
rxn04139_c0: 2 Octaprenyl 3 methyl 6 methoxy 1 4 benzoquinone NADPH2 oxygen oxidoreductase | H+ + NADPH + O2 + 2-Octaprenyl-3-methyl-6-methoxy-1,4-benzoquinone → NADP + 2-Octaprenyl-3-methyl-5-hydroxy-6-methoxy-1,4-benzoquinone + H2O | cytosol_0 | 1.14.13.- | unknown gene | -

Genes: fig|287.6623.peg.4591, fig|287.6623.peg.6341, fig|287.6623.peg.1809, fig|287.6623.peg.356, fig|287.6623.peg.5941, fig|287.6623.peg.6416, fig|287.6623.peg.883, fig|287.6623.peg.4561, fig|287.6623.peg.4585, fig|287.6623.peg.1406, fig|287.6623.peg.6340, fig|287.6623.peg.305, fig|287.6623.peg.1804, fig|287.6623.peg.6215, fig|287.6623.peg.3119, fig|287.6623.peg.821, fig|287.6623.peg.1721